A KEGG organism pathway
Organism: Sulfitobacter sp. CB2047 (Prokaryotes > Bacteria > Alphaproteobacteria > Sulfitobacter)
Projected from a reference pathway through KEGG orthologs, so not all of it need apply to this organism.
Only part of this genome's gene assignments is listed here.

Reactions
  L-Asparagine => L-Aspartate. L-Asparagine + H2O <=> L-Aspartate + Ammonia (R00485, EC 3.5.1.1). Catalysed by L-asparaginase: IV89_002493.
  3-Cyano-L-alanine => gamma-Glutamyl-beta-cyanoalanine. 3-Cyano-L-alanine + L-Glutamate <=> gamma-Glutamyl-beta-cyanoalanine + H2O (R03970, EC 2.3.2.2). Catalysed by gamma-glutamyltranspeptidase / glutathione hydrolase: IV89_000061, IV89_000611, ggt (IV89_002570), IV89_003068.
  3-Aminopropiononitrile => gamma-Glutamyl-beta-aminopropiononitrile. 3-Aminopropiononitrile + L-Glutamate <=> gamma-Glutamyl-beta-aminopropiononitrile + H2O (R03971, EC 2.3.2.2). Catalysed by gamma-glutamyltranspeptidase / glutathione hydrolase: IV89_000061, IV89_000611, ggt, IV89_003068.

This pathway is Cyanoamino acid metabolism - Sulfitobacter sp. CB2047.
KEGG pathway sulb00460
Class: Metabolism > Metabolism of other amino acids
